Pool reactions in Homo sapiens
Subsystem of blankName (saracardoso/Metabolic_Models), a genome-scale metabolic model of Homo sapiens. It holds 25 reactions and 19 genes.

- 1-acylglycerol-VLDL pool + H2O -> glycerol + fatty acid-VLDL pool in the cytosol. MAR00010 (EC 3.1.1.23), encoded by MGLL or ABHD12 or ABHD6.
- 0.5 fatty acid-chylomicron pool + 0.5 fatty acid-VLDL pool -> fatty acid-uptake pool in the extracellular. MAR00011, no gene assigned. Closed in the default model.
- fatty acid-uptake pool -> 0.0001 (10Z)-heptadecenoic acid + 0.0001 (11Z,14Z)-eicosadienoic acid + 0.0001 (11Z,14Z,17Z)-eicosatrienoic acid + 0.0001 (13Z)-eicosenoic acid + 0.0001 (13Z)-octadecenoic acid + 0.0001 (13Z,16Z)-docosadienoic acid + 0.0001 (4Z,7Z,10Z,13Z,16Z)-DPA + 0.0001 (6Z,9Z)-octadecadienoic acid + 0.0001 (6Z,9Z,12Z,15Z,18Z)-TPA + 0.0001 (6Z,9Z,12Z,15Z,18Z,21Z)-THA + 0.0001 (7Z)-octadecenoic acid + 0.0001 (7Z)-tetradecenoic acid + 0.0001 (9E)-tetradecenoic acid + 0.0001 (9Z,12Z,15Z,18Z)-TTA + 0.0001 (9Z,12Z,15Z,18Z,21Z)-TPA + 0.0001 10,13,16,19-docosatetraenoic acid + 0.0001 10,13,16-docosatriynoic acid + 0.0001 12,15,18,21-tetracosatetraenoic acid + 0.0001 13,16,19-docosatrienoic acid + 0.0001 7-palmitoleic acid + 0.0001 8,11-eicosadienoic acid + 0.0001 9-eicosenoic acid + 0.0001 9-heptadecylenic acid + 0.0001 adrenic acid + 0.0082 arachidonate + 0.0001 behenic acid + 0.0001 cerotic acid + 0.0001 cis-cetoleic acid + 0.0001 cis-erucic acid + 0.0001 cis-gondoic acid + 0.0001 cis-vaccenic acid + 0.0041 DHA + 0.002 dihomo-gamma-linolenate + 0.0001 DPA + 0.0001 eicosanoate + 0.0001 elaidate + 0.001 EPA + 0.0001 gamma-linolenate + 0.0001 henicosanoic acid + 0.0001 lauric acid + 0.0001 lignocerate + 0.1535 linoleate + 0.0092 linolenate + 0.0001 margaric acid + 0.0001 mead acid + 0.0338 myristic acid + 0.0001 nervonic acid + 0.0001 nonadecylic acid + 0.3837 oleate + 0.0001 omega-3-arachidonic acid + 0.3015 palmitate + 0.0522 palmitolate + 0.0001 pentadecylic acid + 0.0001 physeteric acid + 0.046 stearate + 0.0001 stearidonic acid + 0.0001 tricosanoic acid + 0.0001 tridecylic acid + 0.0001 ximenic acid in the extracellular. MAR00012, no gene assigned. Closed in the default model.
- HDL -> 20 cholesterol + 160 cholesterol-ester pool + HDL remnant in the extracellular. MAR00013 (EC 3.1.1.34), encoded by LPL.
- LDL -> 680 cholesterol + 1515 cholesterol-ester pool + LDL remnant in the extracellular. MAR00014 (EC 3.1.1.34), encoded by LPL.
- 2 bile-PC pool + PC-LD pool + PE-LD pool -> phospholipids extracellular pool in the extracellular. MAR00477, no gene assigned. Closed in the default model.
- 4(R)-hydroxy-dodec-(6Z)-enoate + CoA -> (2E)-dodecenoyl-CoA + H+ + O2 in the mitochondria. MAR01185, no gene assigned.
- 4(S)-hydroxy-dodec-(6Z)-enoate + CoA -> (2E)-dodecenoyl-CoA + H+ + O2 in the mitochondria. MAR01227, no gene assigned.
- HDL remnant -> 2 apoA1 + 30 H+ + 90 PC-LD pool + 25 PE-LD pool + 30 PS-LD pool + 75 SM pool in the lysosome. MAR05233, no gene assigned. Closed in the default model.
- 2 apoA1 + 20 cholesterol + 160 cholesterol-ester pool + 30 H+ + 90 PC-LD pool + 25 PE-LD pool + 30 PS-LD pool + 75 SM pool -> HDL in the endoplasmic reticulum. MAR05234, no gene assigned. Closed in the default model.
- LDL remnant -> 25 2-lysolecithin pool + apoB100 + 110 CDP-diacylglycerol-LD-PI pool + 220 H+ + 425 PC-LD pool + 30 PE-LD pool + 160 SM pool in the lysosome. MAR05238, no gene assigned.
- 25 2-lysolecithin pool + apoB100 + 110 CDP-diacylglycerol-LD-PI pool + 680 cholesterol + 1515 cholesterol-ester pool + 220 H+ + 425 PC-LD pool + 30 PE-LD pool + 160 SM pool -> LDL in the endoplasmic reticulum. MAR05239, no gene assigned. Closed in the default model.
- VLDL remnant -> 165 2-lysolecithin pool + apoB100 + 7 apoE + 500 cholesterol + 1645 cholesterol-ester pool + H+ + 2165 PC-LD pool + 185 PE-LD pool + PI pool + 755 SM pool in the lysosome. MAR05243, no gene assigned.
- cholesterol-ester pool <-> 0.0004 cholesterol-ester-10,13,16,19-docosa + 0.0004 cholesterol-ester-10,13,16-docosa + 0.0004 cholesterol-ester-10-hepta + 0.0004 cholesterol-ester-11,14,17-eico + 0.0004 cholesterol-ester-11,14-eicosa + 0.0004 cholesterol-ester-11-docose + 0.0004 cholesterol-ester-11-eico + 0.0004 cholesterol-ester-12,15,18,21-tetracosa + 0.0004 cholesterol-ester-13,16,19-doco + 0.0004 cholesterol-ester-13,16-docosa + 0.0004 cholesterol-ester-13-docose + 0.0004 cholesterol-ester-13-eicose + 0.0004 cholesterol-ester-13-octade + 0.0004 cholesterol-ester-15-tetra + 0.0278 cholesterol-ester-4,7,10,13,16,19-doco + 0.0038 cholesterol-ester-4,7,10,13,16-docosa + 0.0116 cholesterol-ester-5,8,11,14,17-eico + 0.0004 cholesterol-ester-5,8,11-eico + 0.0004 cholesterol-ester-5-tetra + 0.0004 cholesterol-ester-6,9,12,15,18,21-tetra + 0.0004 cholesterol-ester-6,9,12,15,18-tetraco + 0.0025 cholesterol-ester-6,9,12,15-octa + 0.0004 cholesterol-ester-6,9-octa + 0.0059 cholesterol-ester-7,10,13,16,19-docosa + 0.0014 cholesterol-ester-7,10,13,16-docosa + 0.0004 cholesterol-ester-7-hexa + 0.0004 cholesterol-ester-7-octade + 0.0004 cholesterol-ester-7-tetrade + 0.0115 cholesterol-ester-8,11,14,17-eico + 0.0004 cholesterol-ester-8,11-eico + 0.0004 cholesterol-ester-9,12,15,18,21-tetra + 0.0004 cholesterol-ester-9,12,15,18-tetraco + 0.0004 cholesterol-ester-9-eicose + 0.0004 cholesterol-ester-9-heptade + 0.0004 cholesterol-ester-9-octa + 0.0004 cholesterol-ester-9-tetrade + 0.1083 cholesterol-ester-arach + 0.025 cholesterol-ester-cis-vac + 0.0215 cholesterol-ester-dihomo-gamma + 0.0004 cholesterol-ester-docosa + 0.0004 cholesterol-ester-eico + 0.0029 cholesterol-ester-gamma-lin + 0.0004 cholesterol-ester-heneico + 0.0004 cholesterol-ester-hepta + 0.0004 cholesterol-ester-hexacosa + 0.0004 cholesterol-ester-hexecose + 0.0004 cholesterol-ester-laur + 0.1915 cholesterol-ester-lin + 0.0084 cholesterol-ester-linolen + 0.0133 cholesterol-ester-myrist + 0.0004 cholesterol-ester-nanode + 0.1545 cholesterol-ester-ol + 0.222 cholesterol-ester-palm + 0.0219 cholesterol-ester-palmn + 0.0004 cholesterol-ester-penta + 0.1498 cholesterol-ester-stea + 0.0004 cholesterol-ester-tetraco + 0.0004 cholesterol-ester-trico + 0.0004 cholesterol-ester-tridec in the lysosome. cholesterol-ester pool formation and breakdown, no gene assigned.
- 165 2-lysolecithin pool + apoB100 + 7 apoE + 500 cholesterol + 1645 cholesterol-ester pool + H+ + 2165 PC-LD pool + 185 PE-LD pool + PI pool + 755 SM pool + 10385 TAG-VLDL pool -> VLDL in the endoplasmic reticulum. MAR05244, no gene assigned. Closed in the default model.
- chylomicron remnant -> 2-lysolecithin pool + apoB48 + apoE + 2 cholesterol + 3 cholesterol-ester pool + 2 H+ + PC-LD pool + PE-LD pool + PI pool + PS-LD pool + SM pool + 90 TAG-chylomicron pool in the lysosome. MAR05247, no gene assigned.
- TAG-extraction -> 0.5 TAG-chylomicron pool + 0.5 TAG-VLDL pool in the extracellular. MAR09022, no gene assigned.
- 1-acylglycerol-3P pool -> 0.0004 1-acylglycerol-3P-10,13,16,19-doco + 0.0004 1-acylglycerol-3P-10,13,16-docosa + 0.0004 1-acylglycerol-3P-10-heptade + 0.0004 1-acylglycerol-3P-11,14,17-eico + 0.0004 1-acylglycerol-3P-11,14-eicosa + 0.0004 1-acylglycerol-3P-11-docose + 0.0004 1-acylglycerol-3P-11-eico + 0.0004 1-acylglycerol-3P-12,15,18,21-tetra + 0.0004 1-acylglycerol-3P-13,16,19-doco + 0.0004 1-acylglycerol-3P-13,16-docosa + 0.0004 1-acylglycerol-3P-13-docose + 0.0004 1-acylglycerol-3P-13-eicose + 0.0004 1-acylglycerol-3P-13-octade + 0.0004 1-acylglycerol-3P-15-tetra + 0.0278 1-acylglycerol-3P-4,7,10,13,16,19-doco + 0.0038 1-acylglycerol-3P-4,7,10,13,16-docosa + 0.0116 1-acylglycerol-3P-5,8,11,14,17-eico + 0.0004 1-acylglycerol-3P-5,8,11-eico + 0.0004 1-acylglycerol-3P-5-tetrade + 0.0004 1-acylglycerol-3P-6,9,12,15,18,21-tetra + 0.0004 1-acylglycerol-3P-6,9,12,15,18-tetraco + 0.0025 1-acylglycerol-3P-6,9,12,15-octa + 0.0004 1-acylglycerol-3P-6,9-octa + 0.0059 1-acylglycerol-3P-7,10,13,16,19-docosa + 0.0014 1-acylglycerol-3P-7,10,13,16-docosa + 0.0004 1-acylglycerol-3P-7-hexade + 0.0004 1-acylglycerol-3P-7-octade + 0.0004 1-acylglycerol-3P-7-tetrade + 0.0115 1-acylglycerol-3P-8,11,14,17-eico + 0.0004 1-acylglycerol-3P-8,11-eico + 0.0004 1-acylglycerol-3P-9,12,15,18,21-tetra + 0.0004 1-acylglycerol-3P-9,12,15,18-tetraco + 0.0004 1-acylglycerol-3P-9-eicose + 0.0004 1-acylglycerol-3P-9-heptade + 0.0004 1-acylglycerol-3P-9-octade + 0.0004 1-acylglycerol-3P-9-tetrade + 0.1083 1-acylglycerol-3P-arach + 0.025 1-acylglycerol-3P-cis-vac + 0.0215 1-acylglycerol-3P-dihomo-gamma + 0.0004 1-acylglycerol-3P-docosa + 0.0004 1-acylglycerol-3P-eico + 0.0029 1-acylglycerol-3P-gamma-lin + 0.0004 1-acylglycerol-3P-heneico + 0.0004 1-acylglycerol-3P-heptade + 0.0004 1-acylglycerol-3P-hexacosa + 0.0004 1-acylglycerol-3P-hexecose + 0.0004 1-acylglycerol-3P-laur + 0.1915 1-acylglycerol-3P-lin + 0.0084 1-acylglycerol-3P-linolen + 0.0133 1-acylglycerol-3P-myrist + 0.0004 1-acylglycerol-3P-nanode + 0.1545 1-acylglycerol-3P-ol + 0.222 1-acylglycerol-3P-palm + 0.0219 1-acylglycerol-3P-palmn + 0.0004 1-acylglycerol-3P-pentade + 0.1498 1-acylglycerol-3P-stea + 0.0004 1-acylglycerol-3P-tetraco + 0.0004 1-acylglycerol-3P-trico + 0.0004 1-acylglycerol-3P-tridec in the cytosol. 1-acylglycerol-3-phosphate pool formation and breakdown, no gene assigned. Closed in the default model.
- 0.0001 1-acylglycerol-3P-10,13,16,19-doco + 0.0001 1-acylglycerol-3P-10,13,16-docosa + 0.0001 1-acylglycerol-3P-10-heptade + 0.0001 1-acylglycerol-3P-11,14,17-eico + 0.0001 1-acylglycerol-3P-11,14-eicosa + 0.0001 1-acylglycerol-3P-11-docose + 0.0001 1-acylglycerol-3P-11-eico + 0.0001 1-acylglycerol-3P-12,15,18,21-tetra + 0.0001 1-acylglycerol-3P-13,16,19-doco + 0.0001 1-acylglycerol-3P-13,16-docosa + 0.0001 1-acylglycerol-3P-13-docose + 0.0001 1-acylglycerol-3P-13-eicose + 0.0001 1-acylglycerol-3P-13-octade + 0.0001 1-acylglycerol-3P-15-tetra + 0.0081 1-acylglycerol-3P-4,7,10,13,16,19-doco + 0.0016 1-acylglycerol-3P-4,7,10,13,16-docosa + 0.0003 1-acylglycerol-3P-5,8,11,14,17-eico + 0.0001 1-acylglycerol-3P-5,8,11-eico + 0.0001 1-acylglycerol-3P-5-tetrade + 0.0001 1-acylglycerol-3P-6,9,12,15,18,21-tetra + 0.0001 1-acylglycerol-3P-6,9,12,15,18-tetraco + 0.0025 1-acylglycerol-3P-6,9,12,15-octa + 0.0001 1-acylglycerol-3P-6,9-octa + 0.0018 1-acylglycerol-3P-7,10,13,16,19-docosa + 0.0032 1-acylglycerol-3P-7,10,13,16-docosa + 0.0229 1-acylglycerol-3P-7-hexade + 0.0001 1-acylglycerol-3P-7-octade + 0.0001 1-acylglycerol-3P-7-tetrade + 0.0001 1-acylglycerol-3P-8,11,14,17-eico + 0.0001 1-acylglycerol-3P-8,11-eico + 0.0001 1-acylglycerol-3P-9,12,15,18,21-tetra + 0.0001 1-acylglycerol-3P-9,12,15,18-tetraco + 0.0001 1-acylglycerol-3P-9-eicose + 0.0001 1-acylglycerol-3P-9-heptade + 0.0001 1-acylglycerol-3P-9-octade + 0.0001 1-acylglycerol-3P-9-tetrade + 0.0521 1-acylglycerol-3P-arach + 0.0217 1-acylglycerol-3P-cis-vac + 0.0023 1-acylglycerol-3P-dihomo-gamma + 0.0001 1-acylglycerol-3P-docosa + 0.0001 1-acylglycerol-3P-eico + 0.003 1-acylglycerol-3P-gamma-lin + 0.0001 1-acylglycerol-3P-heneico + 0.0001 1-acylglycerol-3P-heptade + 0.0001 1-acylglycerol-3P-hexacosa + 0.0001 1-acylglycerol-3P-hexecose + 0.0001 1-acylglycerol-3P-laur + 0.281 1-acylglycerol-3P-lin + 0.0119 1-acylglycerol-3P-linolen + 0.0024 1-acylglycerol-3P-myrist + 0.0001 1-acylglycerol-3P-nanode + 0.4226 1-acylglycerol-3P-ol + 0.12 1-acylglycerol-3P-palm + 0.0001 1-acylglycerol-3P-palmn + 0.0001 1-acylglycerol-3P-pentade + 0.0384 1-acylglycerol-3P-stea + 0.0001 1-acylglycerol-3P-tetraco + 0.0001 1-acylglycerol-3P-trico + 0.0001 1-acylglycerol-3P-tridec -> 1-acylglycerol-3P-bile-PC pool in the cytosol. MAR00561, no gene assigned. PMID 3111757. Closed in the default model.
- acyl-CoA pool -> 0.0004 (10Z)-heptadecenoyl-CoA + 0.0004 (11Z)-docosenoyl-CoA + 0.0004 (11Z)-eicosenoyl-CoA + 0.0004 (11Z,14Z)-eicosadienoyl-CoA + 0.0004 (11Z,14Z,17Z)-eicosatrienoyl-CoA + 0.0004 (13Z)-docosenoyl-CoA + 0.0004 (13Z)-eicosenoyl-CoA + 0.0004 (13Z)-octadecenoyl-CoA + 0.0004 (13Z,16Z)-docosadienoyl-CoA + 0.0004 (15Z)-tetracosenoyl-CoA + 0.0038 (4Z,7Z,10Z,13Z,16Z)-docosapentaenoyl-CoA + 0.0278 (4Z,7Z,10Z,13Z,16Z,19Z)-docosahexaenoyl-CoA + 0.0004 (5Z,8Z,11Z)-eicosatrienoyl-CoA + 0.0116 (5Z,8Z,11Z,14Z,17Z)-eicosapentaenoyl-CoA + 0.0004 (6Z,9Z)-octadecadienoyl-CoA + 0.0025 (6Z,9Z,12Z,15Z)-octadecatetraenoyl-CoA + 0.0004 (6Z,9Z,12Z,15Z,18Z)-tetracosapentaenoyl-CoA + 0.0004 (6Z,9Z,12Z,15Z,18Z,21Z)-tetracosahexaenoyl-CoA + 0.0004 (7Z)-octadecenoyl-CoA + 0.0004 (7Z)-tetradecenoyl-CoA + 0.0014 (7Z,10Z,13Z,16Z)-docosatetraenoyl-CoA + 0.0059 (7Z,10Z,13Z,16Z,19Z)-docosapentaenoyl-CoA + 0.0004 (8Z,11Z)-eicosadienoyl-CoA + 0.0115 (8Z,11Z,14Z,17Z)-eicosatetraenoyl-CoA + 0.0004 (9E)-octadecenoyl-CoA + 0.0004 (9E)-tetradecenoyl-CoA + 0.0004 (9Z,12Z,15Z,18Z)-tetracosatetraenoyl-CoA + 0.0004 (9Z,12Z,15Z,18Z,21Z)-tetracosapentaenoyl-CoA + 0.0004 10,13,16,19-docosatetraenoyl-CoA + 0.0004 10,13,16-docosatrienoyl-CoA + 0.0004 12,15,18,21-tetracosatetraenoyl-CoA + 0.0004 13,16,19-docosatrienoyl-CoA + 0.0004 5-tetradecenoyl-CoA + 0.0004 7-hexadecenoyl-CoA + 0.0004 9-eicosenoyl-CoA + 0.0004 9-heptadecenoyl-CoA + 0.1083 arachidonyl-CoA + 0.025 cis-vaccenoyl-CoA + 0.0215 dihomo-gamma-linolenoyl-CoA + 0.0004 docosanoyl-CoA + 0.0004 eicosanoyl-CoA + 0.0029 gamma-linolenoyl-CoA + 0.0004 heneicosanoyl-CoA + 0.0004 heptadecanoyl-CoA + 0.0004 hexacosanoyl-CoA + 0.0004 hexacosenoyl-CoA + 0.0004 lauroyl-CoA + 0.0084 linolenoyl-CoA + 0.1915 linoleoyl-CoA + 0.0133 myristoyl-CoA + 0.0004 nonadecanoyl-CoA + 0.1545 oleoyl-CoA + 0.0219 palmitoleoyl-CoA + 0.222 palmitoyl-CoA + 0.0004 pentadecanoyl-CoA + 0.1498 stearoyl-CoA + 0.0004 tetracosanoyl-CoA + 0.0004 tricosanoyl-CoA + 0.0004 tridecanoyl-CoA in the cytosol. acyl-CoA pool formation and breakdown, no gene assigned. Closed in the default model.
- 0.0001 (10Z)-heptadecenoyl-CoA + 0.0001 (11Z)-docosenoyl-CoA + 0.0001 (11Z)-eicosenoyl-CoA + 0.0001 (11Z,14Z)-eicosadienoyl-CoA + 0.0001 (11Z,14Z,17Z)-eicosatrienoyl-CoA + 0.0001 (13Z)-docosenoyl-CoA + 0.0001 (13Z)-eicosenoyl-CoA + 0.0001 (13Z)-octadecenoyl-CoA + 0.0001 (13Z,16Z)-docosadienoyl-CoA + 0.0001 (15Z)-tetracosenoyl-CoA + 0.0016 (4Z,7Z,10Z,13Z,16Z)-docosapentaenoyl-CoA + 0.0081 (4Z,7Z,10Z,13Z,16Z,19Z)-docosahexaenoyl-CoA + 0.0001 (5Z,8Z,11Z)-eicosatrienoyl-CoA + 0.0003 (5Z,8Z,11Z,14Z,17Z)-eicosapentaenoyl-CoA + 0.0001 (6Z,9Z)-octadecadienoyl-CoA + 0.0025 (6Z,9Z,12Z,15Z)-octadecatetraenoyl-CoA + 0.0001 (6Z,9Z,12Z,15Z,18Z)-tetracosapentaenoyl-CoA + 0.0001 (6Z,9Z,12Z,15Z,18Z,21Z)-tetracosahexaenoyl-CoA + 0.0001 (7Z)-octadecenoyl-CoA + 0.0001 (7Z)-tetradecenoyl-CoA + 0.0032 (7Z,10Z,13Z,16Z)-docosatetraenoyl-CoA + 0.0018 (7Z,10Z,13Z,16Z,19Z)-docosapentaenoyl-CoA + 0.0001 (8Z,11Z)-eicosadienoyl-CoA + 0.0001 (8Z,11Z,14Z,17Z)-eicosatetraenoyl-CoA + 0.0001 (9E)-octadecenoyl-CoA + 0.0001 (9E)-tetradecenoyl-CoA + 0.0001 (9Z,12Z,15Z,18Z)-tetracosatetraenoyl-CoA + 0.0001 (9Z,12Z,15Z,18Z,21Z)-tetracosapentaenoyl-CoA + 0.0001 10,13,16,19-docosatetraenoyl-CoA + 0.0001 10,13,16-docosatrienoyl-CoA + 0.0001 12,15,18,21-tetracosatetraenoyl-CoA + 0.0001 13,16,19-docosatrienoyl-CoA + 0.0001 5-tetradecenoyl-CoA + 0.0229 7-hexadecenoyl-CoA + 0.0001 9-eicosenoyl-CoA + 0.0001 9-heptadecenoyl-CoA + 0.0521 arachidonyl-CoA + 0.0217 cis-vaccenoyl-CoA + 0.0023 dihomo-gamma-linolenoyl-CoA + 0.0001 docosanoyl-CoA + 0.0001 eicosanoyl-CoA + 0.003 gamma-linolenoyl-CoA + 0.0001 heneicosanoyl-CoA + 0.0001 heptadecanoyl-CoA + 0.0001 hexacosanoyl-CoA + 0.0001 hexacosenoyl-CoA + 0.0001 lauroyl-CoA + 0.0119 linolenoyl-CoA + 0.281 linoleoyl-CoA + 0.0024 myristoyl-CoA + 0.0001 nonadecanoyl-CoA + 0.4226 oleoyl-CoA + 0.0001 palmitoleoyl-CoA + 0.12 palmitoyl-CoA + 0.0001 pentadecanoyl-CoA + 0.0384 stearoyl-CoA + 0.0001 tetracosanoyl-CoA + 0.0001 tricosanoyl-CoA + 0.0001 tridecanoyl-CoA -> acyl-CoA-bile-PC pool in the cytosol. MAR00553, no gene assigned. PMID 3111757. Closed in the default model.
- cholesterol-ester pool <-> 0.0004 cholesterol-ester-10,13,16,19-docosa + 0.0004 cholesterol-ester-10,13,16-docosa + 0.0004 cholesterol-ester-10-hepta + 0.0004 cholesterol-ester-11,14,17-eico + 0.0004 cholesterol-ester-11,14-eicosa + 0.0004 cholesterol-ester-11-docose + 0.0004 cholesterol-ester-11-eico + 0.0004 cholesterol-ester-12,15,18,21-tetracosa + 0.0004 cholesterol-ester-13,16,19-doco + 0.0004 cholesterol-ester-13,16-docosa + 0.0004 cholesterol-ester-13-docose + 0.0004 cholesterol-ester-13-eicose + 0.0004 cholesterol-ester-13-octade + 0.0004 cholesterol-ester-15-tetra + 0.0278 cholesterol-ester-4,7,10,13,16,19-doco + 0.0038 cholesterol-ester-4,7,10,13,16-docosa + 0.0116 cholesterol-ester-5,8,11,14,17-eico + 0.0004 cholesterol-ester-5,8,11-eico + 0.0004 cholesterol-ester-5-tetra + 0.0004 cholesterol-ester-6,9,12,15,18,21-tetra + 0.0004 cholesterol-ester-6,9,12,15,18-tetraco + 0.0025 cholesterol-ester-6,9,12,15-octa + 0.0004 cholesterol-ester-6,9-octa + 0.0059 cholesterol-ester-7,10,13,16,19-docosa + 0.0014 cholesterol-ester-7,10,13,16-docosa + 0.0004 cholesterol-ester-7-hexa + 0.0004 cholesterol-ester-7-octade + 0.0004 cholesterol-ester-7-tetrade + 0.0115 cholesterol-ester-8,11,14,17-eico + 0.0004 cholesterol-ester-8,11-eico + 0.0004 cholesterol-ester-9,12,15,18,21-tetra + 0.0004 cholesterol-ester-9,12,15,18-tetraco + 0.0004 cholesterol-ester-9-eicose + 0.0004 cholesterol-ester-9-heptade + 0.0004 cholesterol-ester-9-octa + 0.0004 cholesterol-ester-9-tetrade + 0.1083 cholesterol-ester-arach + 0.025 cholesterol-ester-cis-vac + 0.0215 cholesterol-ester-dihomo-gamma + 0.0004 cholesterol-ester-docosa + 0.0004 cholesterol-ester-eico + 0.0029 cholesterol-ester-gamma-lin + 0.0004 cholesterol-ester-heneico + 0.0004 cholesterol-ester-hepta + 0.0004 cholesterol-ester-hexacosa + 0.0004 cholesterol-ester-hexecose + 0.0004 cholesterol-ester-laur + 0.1915 cholesterol-ester-lin + 0.0084 cholesterol-ester-linolen + 0.0133 cholesterol-ester-myrist + 0.0004 cholesterol-ester-nanode + 0.1545 cholesterol-ester-ol + 0.222 cholesterol-ester-palm + 0.0219 cholesterol-ester-palmn + 0.0004 cholesterol-ester-penta + 0.1498 cholesterol-ester-stea + 0.0004 cholesterol-ester-tetraco + 0.0004 cholesterol-ester-trico + 0.0004 cholesterol-ester-tridec in the endoplasmic reticulum. cholesterol-ester pool formation and breakdown, no gene assigned.
- 0.19 1,2-diacylglycerol-LD-TAG pool + 0.0014 1-acyl-PE pool + 0.0024 1-radyl-2-acyl-sn-glycero-3-phosphocholine + 0.0006 2-lysolecithin pool + 0.005 cholesterol + 0.34 cholesterol-ester pool + 0.0008 O-1-alk-1-enyl-2-acyl-sn-glycero-3-phosphoethanolamine + 0.0092 PC-LD pool + 0.0034 PE-LD pool + 0.0016 PI pool + 0.0002 PS-LD pool + 0.0004 SM pool + 0.44 TAG-LD pool + 0.005 fatty acid pool -> lipid droplet in the cytosol. MAR00031, encoded by PLIN3 or FITM1 or PLIN2 or PLIN1 or PLIN4 or BSCL2 or CIDEA or FITM2.
- lipid droplet -> 0.19 1,2-diacylglycerol-LD-TAG pool + 0.0014 1-acyl-PE pool + 0.0024 1-radyl-2-acyl-sn-glycero-3-phosphocholine + 0.0006 2-lysolecithin pool + 0.005 cholesterol + 0.34 cholesterol-ester pool + 0.0008 O-1-alk-1-enyl-2-acyl-sn-glycero-3-phosphoethanolamine + 0.0092 PC-LD pool + 0.0034 PE-LD pool + 0.0016 PI pool + 0.0002 PS-LD pool + 0.0004 SM pool + 0.44 TAG-LD pool + 0.005 fatty acid pool in the cytosol. MAR00032, encoded by PRKACA or PRKACB or PRKACG or FABP4 or PPP1CA or PPP1CC or PPP1CB.
- fatty acid pool -> 0.0004 (10Z)-heptadecenoic acid + 0.0004 (11Z,14Z)-eicosadienoic acid + 0.0004 (11Z,14Z,17Z)-eicosatrienoic acid + 0.0004 (13Z)-eicosenoic acid + 0.0004 (13Z)-octadecenoic acid + 0.0004 (13Z,16Z)-docosadienoic acid + 0.0038 (4Z,7Z,10Z,13Z,16Z)-DPA + 0.0004 (6Z,9Z)-octadecadienoic acid + 0.0004 (6Z,9Z,12Z,15Z,18Z)-TPA + 0.0004 (6Z,9Z,12Z,15Z,18Z,21Z)-THA + 0.0004 (7Z)-octadecenoic acid + 0.0004 (7Z)-tetradecenoic acid + 0.0004 (9E)-tetradecenoic acid + 0.0004 (9Z,12Z,15Z,18Z)-TTA + 0.0004 (9Z,12Z,15Z,18Z,21Z)-TPA + 0.0004 10,13,16,19-docosatetraenoic acid + 0.0004 10,13,16-docosatriynoic acid + 0.0004 12,15,18,21-tetracosatetraenoic acid + 0.0004 13,16,19-docosatrienoic acid + 0.0004 7-palmitoleic acid + 0.0004 8,11-eicosadienoic acid + 0.0004 9-eicosenoic acid + 0.0004 9-heptadecylenic acid + 0.0014 adrenic acid + 0.1083 arachidonate + 0.0004 behenic acid + 0.0004 cerotic acid + 0.0004 cis-cetoleic acid + 0.0004 cis-erucic acid + 0.0004 cis-gondoic acid + 0.025 cis-vaccenic acid + 0.0278 DHA + 0.0215 dihomo-gamma-linolenate + 0.0059 DPA + 0.0004 eicosanoate + 0.0004 elaidate + 0.0116 EPA + 0.0029 gamma-linolenate + 0.0004 henicosanoic acid + 0.0004 lauric acid + 0.0004 lignocerate + 0.1915 linoleate + 0.0084 linolenate + 0.0004 margaric acid + 0.0004 mead acid + 0.0133 myristic acid + 0.0004 nervonic acid + 0.0004 nonadecylic acid + 0.1545 oleate + 0.0115 omega-3-arachidonic acid + 0.222 palmitate + 0.0219 palmitolate + 0.0004 pentadecylic acid + 0.0004 physeteric acid + 0.1498 stearate + 0.0025 stearidonic acid + 0.0004 tricosanoic acid + 0.0004 tridecylic acid + 0.0004 ximenic acid in the cytosol. Fatty acid pool formation and breakdown, no gene assigned. Closed in the default model.

Genes: MGLL, ABHD12, ABHD6, LPL, PLIN3, FITM1, PLIN2, PLIN1, PLIN4, BSCL2, CIDEA, FITM2, PRKACA, PRKACB, PRKACG, FABP4, PPP1CA, PPP1CC, PPP1CB